One subsystem of AGORA2 Arcobacter butzleri JV22, a genome-scale metabolic model of Arcobacter butzleri JV22, version 2.01: 7 reactions and 6 genes.

1. Sedoheptulose 1,7-bisphosphate D-glyceraldehyde-3-phosphate-lyase, EC 4.1.2.13
   Sedoheptulose 1,7-bisphosphate <-> Dihydroxyacetone phosphate + D-Erythrose 4-phosphate  (cytosol)
   Genes: HMPREF9401_RS06970

2. Transaldolase, EC 2.2.1.2
   Glyceraldehyde 3-phosphate + Sedoheptulose 7-phosphate <-> D-Erythrose 4-phosphate + D-Fructose 6-phosphate  (cytosol)
   Genes: 888827.3.1511_41.peg

3. Transketolase, EC 2.2.1.1
   D-Erythrose 4-phosphate + D-xylulose 5-phosphate(2-) <-> D-Fructose 6-phosphate + Glyceraldehyde 3-phosphate  (cytosol)
   Genes: 888827.3.1471_42.peg

4. Transketolase, EC 2.2.1.1
   alpha-D-Ribose 5-phosphate + D-xylulose 5-phosphate(2-) <-> Glyceraldehyde 3-phosphate + Sedoheptulose 7-phosphate  (cytosol)
   Genes: 888827.3.1471_42.peg

5. Phosphoribosylpyrophosphate Synthetase, EC 2.7.6.1
   ATP + alpha-D-Ribose 5-phosphate <-> AMP + H+ + 5-Phospho-alpha-D-ribose 1-diphosphate  (cytosol)
   Genes: HMPREF9401_RS07520

6. Ribose-5-Phosphate Isomerase, EC 5.3.1.6
   alpha-D-Ribose 5-phosphate <-> D-ribulose 5-phosphate(2-)  (cytosol)
   Genes: 888827.3.1032_40.peg

7. Ribulose 5-Phosphate 3-Epimerase, EC 5.1.3.1
   D-ribulose 5-phosphate(2-) <-> D-xylulose 5-phosphate(2-)  (cytosol)
   Genes: HMPREF9401_RS00075

Genes: HMPREF9401_RS06970, HMPREF9401_RS07520, HMPREF9401_RS00075, 888827.3.1032_40.peg, 888827.3.1511_41.peg, 888827.3.1471_42.peg

Subsystem: Pentose phosphate pathway